Rhodobacter sphaeroides ATCC 17029 (jmcamza/biotech-strains-gems): Fatty acid activation
Organism: Cereibacter sphaeroides ATCC 17029
3 reactions and 3 genes.
The model file names no subsystems; reactions are grouped by the subsystem or pathway that their identifiers have in BiGG, VMH, KEGG or MetaCyc, so a group may be only a fragment of its pathway.

1. Fatty acid  CoA ligase  hexadecanoate, EC 6.2.1.3
   ATP + CoA + Hexadecanoate (n-C16:0) → AMP + Palmitoyl-CoA (n-C16:0CoA) + Diphosphate  (cytosol)
   Genes: WP_011840711.1 or WP_011841833.1 or WP_011842149.1

2. Fatty acid  CoA ligase  hexadecenoate
   ATP + CoA + Hexadecenoate (n-C16:1) → AMP + Hexadecenoyl-CoA (n-C16:1CoA) + Diphosphate  (cytosol)
   Genes: WP_011841833.1 or WP_011842149.1

3. Fatty acid  CoA ligase  octadecenoate
   ATP + CoA + Octadecenoate (n-C18:1) → AMP + Octadecenoyl-CoA (n-C18:1CoA) + Diphosphate  (cytosol)
   Genes: WP_011841833.1 or WP_011842149.1

Genes: WP_011840711.1, WP_011841833.1, WP_011842149.1